output_orthofinder_from_IAI1 (PaulineGHG/aucomana): pentose phosphate pathway (non-oxidative branch)
Organism: an organism or community that the file does not name
5 reactions and 6 genes.

1. transketolase 2, thiamin-binding (1TRANSKETO-RXN)
   D-sedoheptulose 7-phosphate + D-glyceraldehyde 3-phosphate ⇌ D-ribose 5-phosphate + D-xylulose 5-phosphate  (cytosol)
   Genes: (EcHS_A2594) or (EcHS_A3093)

2. ribose 5-phosphate isomerase, constitutive (RIB5PISOM-RXN)
   D-ribose 5-phosphate ⇌ D-ribulose 5-phosphate  (cytosol)
   Genes: EcHS_A3072

3. D-ribulose-5-phosphate 3-epimerase (RIBULP3EPIM-RXN)
   D-ribulose 5-phosphate ⇌ D-xylulose 5-phosphate  (cytosol)
   Genes: EcHS_A3582

4. transketolase 2, thiamin-binding (2TRANSKETO-RXN)
   D-erythrose 4-phosphate + D-xylulose 5-phosphate ⇌ β-D-fructofuranose 6-phosphate + D-glyceraldehyde 3-phosphate  (cytosol)
   Genes: (EcHS_A2594) or (EcHS_A3093)

5. transaldolase A (TRANSALDOL-RXN)
   D-sedoheptulose 7-phosphate + D-glyceraldehyde 3-phosphate ⇌ β-D-fructofuranose 6-phosphate + D-erythrose 4-phosphate  (cytosol)
   Genes: (EcHS_A2593) or (EcHS_A0009)